Cardiolipin Biosynthesis CL(10:0/10:0/i-12:0/i-13:0) (SMP0175686, PW177378)

Organism: Homo sapiens
Category: Metabolite Pathway / Metabolic

Summary:
Cardiolipin (CL) is an important component of the inner mitochondrial membrane where it constitutes about 20% of the total lipid composition. It is essential for the optimal function of numerous enzymes that are involved in mitochondrial energy metabolism (Wikipedia). Cardiolipin biosynthesis occurs mainly in the mitochondria, but there also exists an alternative synthesis route for CDP-diacylglycerol that takes place in the endoplasmic reticulum. This second route may supplement this pathway. All membrane-localized enzymes are coloured dark green in the image. First, dihydroxyacetone phosphate (or glycerone phosphate) from glycolysis is used by the cytosolic enzyme glycerol-3-phosphate dehydrogenase [NAD(+)] to synthesize sn-glycerol 3-phosphate. Second, the mitochondrial outer membrane enzyme glycerol-3-phosphate acyltransferase esterifies an acyl-group to the sn-1 position of sn-glycerol 3-phosphate to form 1-acyl-sn-glycerol 3-phosphate (lysophosphatidic acid or LPA). Third, the enzyme 1-acyl-sn-glycerol-3-phosphate acyltransferase converts LPA into phosphatidic acid (PA or 1,2-diacyl-sn-glycerol 3-phosphate) by esterifying an acyl-group to the sn-2 position of the glycerol backbone. PA is then transferred to the inner mitochondrial membrane to continue cardiolipin synthesis. Fourth, magnesium-dependent phosphatidate cytidylyltransferase catalyzes the conversion of PA into CDP-diacylglycerol. Fifth, CDP-diacylglycerol--glycerol-3-phosphate 3-phosphatidyltransferase synthesizes phosphatidylglycerophosphate (PGP). Sixth, phosphatidylglycerophosphatase and protein-tyrosine phosphatase dephosphorylates PGP to form phosphatidylglycerol (PG). Last, cardiolipin synthase catalyzes the synthesis of cardiolipin by transferring a phosphatidyl group from a second CDP-diacylglycerol to PG. It requires a divalent metal cation cofactor.

Proteins:
Glycerol-3-phosphate dehydrogenase [NAD(+)], cytoplasmic (GPD1, P21695); 1-Acyl-sn-glycerol-3-phosphate acyltransferase epsilon (AGPAT5, Q9NUQ2); Phosphatidate cytidylyltransferase 2 (CDS2, O95674); CDP-diacylglycerol--glycerol-3-phosphate 3-phosphatidyltransferase, mitochondrial (PGS1, Q32NB8); Phosphatidylglycerophosphatase and protein-tyrosine phosphatase 1 (PTPMT1, Q8WUK0); Cardiolipin synthase (CRLS1, Q9UJA2); Glycerol-3-phosphate acyltransferase

Genes in the diagram:
GPAM

Metabolites:
CDP-DG(10:0/10:0); CDP-DG(i-12:0/i-13:0); Coenzyme A; Cytidine monophosphate; Cytidine triphosphate; Decanoyl-CoA; Dihydroxyacetone phosphate; Glycerol 3-phosphate; Hydrogen Ion; LysoPA(10:0/0:0); NAD; NADH; PA(10:0/10:0); PG(16:0/16:0); PGP(10:0/10:0); Phosphate; Pyrophosphate; Water

Reactions among these elements:
1. Dihydroxyacetone phosphate + NADH => Glycerol 3-phosphate + NAD; catalysed by Glycerol-3-phosphate dehydrogenase [NAD(+)], cytoplasmic (GPD1)
2. Decanoyl-CoA + Glycerol 3-phosphate => Coenzyme A + LysoPA(10:0/0:0); catalysed by Glycerol-3-phosphate acyltransferase (GPAM), glycerol-3-phosphate acyltransferase
3. LysoPA(10:0/0:0) + Decanoyl-CoA => Coenzyme A + PA(10:0/10:0); catalysed by 1-Acyl-sn-glycerol-3-phosphate acyltransferase epsilon

References:
PMID 16678169, PMID 21173190, PMID 22409430, PMID 16460752, PMID 24549054, PMID 7772607, PMID 14702039, PMID 17974005